Cardiolipin Biosynthesis CL(15:0/15:0/i-18:0/a-25:0) (SMP0204614)

Organism: Homo sapiens
Category: Metabolic

Description
Cardiolipin (CL) is an important component of the inner mitochondrial membrane where it constitutes about 20% of the total lipid composition. It is essential for the optimal function of numerous enzymes that are involved in mitochondrial energy metabolism (Wikipedia). Cardiolipin biosynthesis occurs mainly in the mitochondria, but there also exists an alternative synthesis route for CDP-diacylglycerol that takes place in the endoplasmic reticulum. This second route may supplement this pathway. All membrane-localized enzymes are coloured dark green in the image. First, dihydroxyacetone phosphate (or glycerone phosphate) from glycolysis is used by the cytosolic enzyme glycerol-3-phosphate dehydrogenase [NAD(+)] to synthesize sn-glycerol 3-phosphate. Second, the mitochondrial outer membrane enzyme glycerol-3-phosphate acyltransferase esterifies an acyl-group to the sn-1 position of sn-glycerol 3-phosphate to form 1-acyl-sn-glycerol 3-phosphate (lysophosphatidic acid or LPA). Third, the enzyme 1-acyl-sn-glycerol-3-phosphate acyltransferase converts LPA into phosphatidic acid (PA or 1,2-diacyl-sn-glycerol 3-phosphate) by esterifying an acyl-group to the sn-2 position of the glycerol backbone. PA is then transferred to the inner mitochondrial membrane to continue cardiolipin synthesis. Fourth, magnesium-dependent phosphatidate cytidylyltransferase catalyzes the conversion of PA into CDP-diacylglycerol. Fifth, CDP-diacylglycerol--glycerol-3-phosphate 3-phosphatidyltransferase synthesizes phosphatidylglycerophosphate (PGP). Sixth, phosphatidylglycerophosphatase and protein-tyrosine phosphatase dephosphorylates PGP to form phosphatidylglycerol (PG). Last, cardiolipin synthase catalyzes the synthesis of cardiolipin by transferring a phosphatidyl group from a second CDP-diacylglycerol to PG. It requires a divalent metal cation cofactor.

Proteins
Glycerol-3-phosphate dehydrogenase [NAD(+)], cytoplasmic (GPD1, P21695); 1-Acyl-sn-glycerol-3-phosphate acyltransferase epsilon (AGPAT5, Q9NUQ2); Phosphatidate cytidylyltransferase 2 (CDS2, O95674); CDP-diacylglycerol--glycerol-3-phosphate 3-phosphatidyltransferase, mitochondrial (PGS1, Q32NB8); Phosphatidylglycerophosphatase and protein-tyrosine phosphatase 1 (PTPMT1, Q8WUK0); Cardiolipin synthase (CRLS1, Q9UJA2); Glycerol-3-phosphate acyltransferase

Genes in the diagram
GPAM

Metabolites
CDP-DG(15:0/15:0); CDP-DG(i-18:0/a-25:0); Coenzyme A; Cytidine monophosphate; Cytidine triphosphate; Dihydroxyacetone phosphate; Glycerol 3-phosphate; Hydrogen Ion; LysoPA(15:0/0:0); NAD; NADH; PA(15:0/15:0); Pentadecanoyl-CoA; PG(16:0/16:0); PGP(15:0/15:0); Phosphate; Pyrophosphate; Water

Reactions among these elements
1. Dihydroxyacetone phosphate + NADH => Glycerol 3-phosphate + NAD; catalyst: Glycerol-3-phosphate dehydrogenase [NAD(+)], cytoplasmic (GPD1)
2. CDP-DG(15:0/15:0) + Glycerol 3-phosphate => PGP(15:0/15:0) + Cytidine monophosphate; catalyst: CDP-diacylglycerol--glycerol-3-phosphate 3-phosphatidyltransferase, mitochondrial
3. Pentadecanoyl-CoA + Glycerol 3-phosphate => Coenzyme A + LysoPA(15:0/0:0); catalyst: Glycerol-3-phosphate acyltransferase (GPAM), glycerol-3-phosphate acyltransferase
4. LysoPA(15:0/0:0) + Pentadecanoyl-CoA => Coenzyme A + PA(15:0/15:0); catalyst: 1-Acyl-sn-glycerol-3-phosphate acyltransferase epsilon

References
PMID 16678169, PMID 21173190, PMID 22409430, PMID 16460752, PMID 24549054, PMID 7772607, PMID 14702039, PMID 17974005